One subsystem of bin_101 (msysbio/microbetag), a genome-scale metabolic model of an organism or community that the file does not name: 5 reactions and 3 genes.
The model file names no subsystems; reactions are grouped by the subsystem or pathway that their identifiers have in BiGG, VMH, KEGG or MetaCyc, so a group may be only a fragment of its pathway.

1. 3  nucleotidase  3  AMP, EC 3.1.3.6
   3 AMP + H2O <=> Adenosine + Phosphate  (cytosol)
   Genes: c_000000003123_37
   Rhea 27898, 27899; KEGG R01562; MetaNetX MNXR94935

2. 3  nucleotidase  3  cMP, EC 3.1.3.6
   3 CMP + H2O <=> Cytidine + Phosphate  (cytosol)
   Genes: c_000000003123_37
   Rhea 27894, 27895; KEGG R02370; MetaNetX MNXR94934

3. 3  nucleotidase  guanosine 3  phosphate, EC 3.1.3.6
   Guanosine 3 phosphate + H2O <=> Guanosine + Phosphate  (cytosol)
   Genes: c_000000003123_37
   Rhea 27862, 27863; KEGG R02148; MetaNetX MNXR94936

4. Phosphoribosylaminoimidazole synthetase, EC 6.3.3.1
   ATP + 2-(Formamido)-N1-(5-phospho-D-ribosyl)acetamidine => ADP + 5-amino-1-(5-phospho-D-ribosyl)imidazole + H+ + Phosphate  (cytosol)
   Genes: c_000000002415_71
   Rhea 23032, 23033; MetaNetX MNXR138720

5. Uricase, EC 1.7.3.3
   2 H2O + O2 + Urate => Allantoin + CO2 + Hydrogen peroxide  (cytosol)
   Genes: c_000000007451_7
   Rhea 30651, 30652; MetaNetX MNXR105159

Genes: c_000000003123_37, c_000000002415_71, c_000000007451_7

Subsystem: Nucleotides and nucleic acids